One subsystem of AGORA2 Escherichia coli RN587 1, a genome-scale metabolic model of Escherichia coli RN587 1, version 2.01: 4 reactions and 4 genes.

1. Carnityl-CoA dehydratse, EC 4.2.1.149
   L-Carnitinyl-CoA <-> crotonobetainyl-CoA + H2O  (cytosol)
   Genes: ECRN5871_RS16660
   MetaNetX MNXR20191

2. 2,3-dihydroxybenzoate adenylate synthase, EC 2.7.7.58
   2,3-Dihydroxybenzoate + ATP + H+ -> (2,3-Dihydroxybenzoyl)adenylate + Diphosphate  (cytosol)
   Genes: ECRN5871_RS20835
   MetaNetX MNXR1543

3. NADPH protein-disulfide oxidoreductase
   NADP+ + Protein dithiol <-> H+ + NADPH + Protein disulfide  (cytosol)
   Genes: ECRN5871_RS15195
   MetaNetX MNXR7442

4. Peptide-methionine thioredoxin-disulfide S-oxidoreductase
   H2O + Peptide-L-methionine + Oxidized thioredoxin <-> Peptide-L-methionine (R)-S-oxide + Reduced thioredoxin  (cytosol)
   Genes: ECRN5871_RS01225
   MetaNetX MNXR85179

Genes: ECRN5871_RS16660, ECRN5871_RS20835, ECRN5871_RS15195, ECRN5871_RS01225

Subsystem: Others